Sulfur metabolism in Salmonella enterica subsp enterica serovar Montevideo str CT 02035320
Subsystem of AGORA2 Salmonella enterica subsp enterica serovar Montevideo str CT 02035320, a genome-scale metabolic model of Salmonella enterica subsp enterica serovar Montevideo str CT 02035320, version 2.01. It holds 6 reactions and 8 genes.

1. Adenosine phosphosulfate reductase (Menaquinol) (APSRmq), EC 1.8.4.8
   Menaquinol 8 + Phosphoadenosine phosphosulfate → 2 H+ + Menaquinone 8 + adenosine 3,5-bismonophosphate(4-) + Sulfite  (cytosol)
   Genes: 984242.3.1430_12.peg

2. sulfite reductase (NADPH2) (SULRi), EC 1.8.1.2
   5 H+ + 3 NADPH + Sulfite → 3 H2O + Hydrogen sulfide + 3 NADP+  (cytosol)
   Genes: 984242.3.1428_15.peg or 984242.3.1429_14.peg

3. Thiosulfate Sulfurtransferase (THSFST), EC 2.8.1.1
   hydrogen cyanide + thiosulfate(2-) ⇌ H+ + Sulfite + thiocyanate  (cytosol)
   Genes: QX46_RS02290
   MetaNetX MNXR68599

4. Sulfate adenyltransferase (SADT2), EC 2.7.7.4
   ATP + GTP + H2O + sulfate → 5-adenylyl sulfate(2-) + GDP + phosphate + Diphosphate  (cytosol)
   Genes: QX46_RS19205 and QX46_RS19200
   MetaNetX MNXR69878

5. AMP,sulfite:thioredoxin-disulfide oxidoreductase(adenosine-5-phosphosulfate-forming) (PAAMOR), EC 1.8.4.10
   H2O + Phosphoadenosine phosphosulfate + Reduced thioredoxin → AMP + 2 H+ + phosphate + Sulfite + Oxidized thioredoxin  (cytosol)
   Genes: QX46_RS06955 and unknown gene
   MetaNetX MNXR81713

6. Thioredoxin reductase (EC 1.8.1.9) (TRDRr)
   H+ + NADPH + Oxidized thioredoxin ⇌ NADP+ + Reduced thioredoxin  (cytosol)
   Genes: QX46_RS13740
   MetaNetX MNXR84310